A KEGG organism pathway
Organism: Bacillus albus (Prokaryotes > Bacteria > Bacilli > Bacillus) (part 4 of 8)
The steps and any description are KEGG's general ones. This genome's genes are matched to them by orthology.

## Reaction sequence 49
(2) CDP-diacylglycerol <=> Phosphatidylserine. CDP-diacylglycerol + L-Serine <=> CMP + Phosphatidylserine (R01800, EC 2.7.8.8). Catalysed by CDP-diacylglycerol---serine O-phosphatidyltransferase: pssA (QRY64_07380), pssA (QRY64_09505).
(3) Phosphatidylserine <=> Phosphatidylethanolamine. Phosphatidylserine <=> Phosphatidylethanolamine + CO2 (R02055, EC 4.1.1.65). Catalysed by phosphatidylserine decarboxylase: QRY64_24600.

## Reaction sequence 50
(1) Carbamoyl phosphate + L-Ornithine <=> L-Citrulline. Carbamoyl phosphate + L-Ornithine <=> Orthophosphate + L-Citrulline (R01398, EC 2.1.3.3). Catalysed by ornithine carbamoyltransferase: argF (QRY64_04430), argF (QRY64_23580).
(2) L-Citrulline + L-Aspartate <=> N-(L-Arginino)succinate. ATP + L-Citrulline + L-Aspartate <=> AMP + Diphosphate + N-(L-Arginino)succinate (R01954, EC 6.3.4.5). Catalysed by argininosuccinate synthase: argG (QRY64_26075).
(3) N-(L-Arginino)succinate <=> L-Arginine + Fumarate. N-(L-Arginino)succinate <=> Fumarate + L-Arginine (R01086, EC 4.3.2.1). Catalysed by argininosuccinate lyase: argH (QRY64_20360), argH (QRY64_26070).

## Reaction sequence 51
(1) D-Glucose 6-phosphate <=> 3-Dehydro-D-glucose 6-phosphate. D-Glucose 6-phosphate + NAD+ <=> 3-Dehydro-D-glucose 6-phosphate + NADH + H+ (R10519, EC 1.1.1.361). Catalysed by glucose-6-phosphate 3-dehydrogenase: QRY64_18565.
(2) 3-Dehydro-D-glucose 6-phosphate <=> Kanosamine 6-phosphate. Kanosamine 6-phosphate + 2-Oxoglutarate <=> 3-Dehydro-D-glucose 6-phosphate + L-Glutamate (R10698, EC 2.6.1.104). Catalysed by 3-dehydro-glucose-6-phosphate---glutamate transaminase: QRY64_18575.
(3) Kanosamine 6-phosphate <=> Kanosamine. Kanosamine 6-phosphate + H2O <=> Kanosamine + Orthophosphate (R10547, EC 3.1.3.92). Catalysed by kanosamine-6-phosphate phosphatase: QRY64_18570.

## Reaction sequence 52
(1) Octanoyl-[acp] <=> [Glycine cleavage system H]-N6-octanoyl-L-lysine. Octanoyl-[acp] + Glycine cleavage system H <=> [Glycine cleavage system H]-N6-octanoyl-L-lysine + Acyl-carrier protein (R12428, EC 2.3.1.181). Catalysed by lipoyl(octanoyl) transferase: QRY64_23965.
(2) [Glycine cleavage system H]-N6-octanoyl-L-lysine <=> Dihydrolipoylprotein. [Glycine cleavage system H]-N6-octanoyl-L-lysine + [Fe-S] cluster scaffold protein carrying a [4Fe-4S]2+ cluster + 2 S-Adenosyl-L-methionine + 2 Reduced [2Fe-2S] ferredoxin + 8 H+ <=> Dihydrolipoylprotein + [Fe-S] cluster scaffold protein + 2 Hydrogen sulfide + 4 Fe2+ + 2 L-Methionine + 2 5'-Deoxyadenosine + 2 Oxidized [2Fe-2S] ferredoxin (R12424, EC 2.8.1.8). Catalysed by lipoyl synthase: lipA (QRY64_27795).
(3) Dihydrolipoylprotein <=> Enzyme N6-(dihydrolipoyl)lysine. Dihydrolipoylprotein + Lipoyl-carrier protein E2 <=> Glycine cleavage system H + Enzyme N6-(dihydrolipoyl)lysine (R12432, EC 2.3.1.204). Catalysed by lipoyl-[GcvH]:protein N-lipoyltransferase: QRY64_29710.

## Reaction sequence 53
(1) D-Fructose 6-phosphate <=> D-Mannose 6-phosphate. D-Mannose 6-phosphate <=> D-Fructose 6-phosphate (R00772, EC 5.3.1.8). Catalysed by mannose-6-phosphate isomerase: manA (QRY64_29045), manA (QRY64_29100).
(2) D-Mannose 6-phosphate <=> D-Mannose 1-phosphate (R01818, EC 5.4.2.8). Catalysed by mannose-1-phosphate guanylyltransferase / phosphomannomutase: QRY64_24255.
(3) D-Mannose 1-phosphate <=> GDP-mannose. GTP + D-Mannose 1-phosphate <=> Diphosphate + GDP-mannose (R00885, EC 2.7.7.13). Catalysed by mannose-1-phosphate guanylyltransferase: QRY64_29105; mannose-1-phosphate guanylyltransferase / phosphomannomutase: QRY64_24255.

## Reaction sequence 54
(1) L-Serine <=> O-Acetyl-L-serine. L-Serine + Acetyl-CoA <=> O-Acetyl-L-serine + CoA (R00586, EC 2.3.1.30). Catalysed by serine O-acetyltransferase: cysE (QRY64_02905).
(2) O-Acetyl-L-serine + Hydrogen sulfide <=> L-Cysteine. O-Acetyl-L-serine + Hydrogen sulfide <=> L-Cysteine + Acetate (R00897, EC 2.5.1.47). Catalysed by cysteine synthase: cysK (QRY64_02730), cysK (QRY64_11260), QRY64_16770.

## Reaction sequence 55 (genes listed for only part of it)
(1) Putrescine <=> N-Acetylputrescine. Reaction R01156. No gene is listed for this step.
(2) N-Acetylputrescine <=> N4-Acetylaminobutanal. N-Acetylputrescine + H2O + Oxygen <=> N4-Acetylaminobutanal + Ammonia + Hydrogen peroxide (R04025, EC 1.4.3.4). Catalysed by monoamine oxidase: QRY64_11750, QRY64_12210.
(3) N4-Acetylaminobutanal <=> 4-Acetamidobutanoate. N4-Acetylaminobutanal + NAD+ + H2O <=> 4-Acetamidobutanoate + NADH + H+ (R05050, EC 1.2.1.3). Catalysed by aldehyde dehydrogenase (NAD+): QRY64_08855, QRY64_16255, dhaS (QRY64_20385).
(4) 4-Acetamidobutanoate <=> 4-Aminobutanoate. Reaction R01987. No gene is listed for this step.

## Reaction sequence 56
(1) Acetyl-CoA <=> Acetyl phosphate. Acetyl-CoA + Orthophosphate <=> CoA + Acetyl phosphate (R00230, EC 2.3.1.8). Catalysed by phosphate acetyltransferase: pta (QRY64_29715).
(2) Acetyl phosphate <=> Acetate. ATP + Acetate <=> ADP + Acetyl phosphate (R00315, EC 2.7.2.1). Catalysed by acetate kinase: ackA (QRY64_26110).

## Reaction sequence 57
(1) UDP-N-acetyl-alpha-D-glucosamine <=> UDP-2-acetamido-4-dehydro-2,6-dideoxyglucose. UDP-N-acetyl-alpha-D-glucosamine <=> UDP-2-acetamido-4-dehydro-2,6-dideoxyglucose + H2O (R10266, EC 4.2.1.135). Catalysed by UDP-N-acetylglucosamine 4,6-dehydratase: QRY64_21365.
(2) UDP-2-acetamido-4-dehydro-2,6-dideoxyglucose <=> UDP-2-acetamido-2,6-dideoxy-alpha-D-glucose. UDP-2-acetamido-4-dehydro-2,6-dideoxyglucose + NADPH + H+ <=> UDP-2-acetamido-2,6-dideoxy-alpha-D-glucose + NADP+ (R12556, EC 1.1.1.-). Catalysed by UDP-4-keto-6-deoxy-GlcNAc-4-reductase: QRY64_21360.

## Reaction sequence 58
(1) UDP-N-acetyl-alpha-D-glucosamine <=> UDP-N-acetyl-2-amino-2-deoxy-D-glucuronate. UDP-N-acetyl-alpha-D-glucosamine + 2 NAD+ + H2O <=> UDP-N-acetyl-2-amino-2-deoxy-D-glucuronate + 2 NADH + 2 H+ (R00421, EC 1.1.1.136). Catalysed by UDP-N-acetyl-D-glucosamine dehydrogenase: QRY64_04830.
(2) UDP-N-acetyl-2-amino-2-deoxy-D-glucuronate <=> UDP-N-acetyl-alpha-D-xylosamine. UDP-N-acetyl-2-amino-2-deoxy-D-glucuronate <=> UDP-N-acetyl-alpha-D-xylosamine + CO2 (R13350, EC 4.1.1.128). Catalysed by UDP-N-acetyl-alpha-D-glucosaminuronate decarboxylase: QRY64_04835.

## Reaction sequence 59 (genes listed for only part of it)
(1) Palmitoyl-CoA <=> trans-Hexadec-2-enoyl-CoA. Reaction R01279. No gene is listed for this step.
(2) trans-Hexadec-2-enoyl-CoA <=> (S)-3-Hydroxyhexadecanoyl-CoA. (S)-3-Hydroxyhexadecanoyl-CoA <=> trans-Hexadec-2-enoyl-CoA + H2O (R04738, EC 4.2.1.17). Catalysed by enoyl-CoA hydratase: QRY64_25505.
(3) (S)-3-Hydroxyhexadecanoyl-CoA <=> 3-Oxopalmitoyl-CoA. (S)-3-Hydroxyhexadecanoyl-CoA + NAD+ <=> 3-Oxopalmitoyl-CoA + NADH + H+ (R04737, EC 1.1.1.35). Catalysed by 3-hydroxyacyl-CoA dehydrogenase: QRY64_27945.
(4) 3-Oxopalmitoyl-CoA <=> Tetradecanoyl-CoA + Acetyl-CoA. Tetradecanoyl-CoA + Acetyl-CoA <=> CoA + 3-Oxopalmitoyl-CoA (R03991, EC 2.3.1.16). Catalysed by acetyl-CoA acyltransferase: QRY64_27940.
(5) Tetradecanoyl-CoA <=> trans-Tetradec-2-enoyl-CoA. Reaction R03990. No gene is listed for this step.
(6) trans-Tetradec-2-enoyl-CoA <=> (S)-3-Hydroxytetradecanoyl-CoA. (S)-3-Hydroxytetradecanoyl-CoA <=> trans-Tetradec-2-enoyl-CoA + H2O (R04740, EC 4.2.1.17). Catalysed by enoyl-CoA hydratase: QRY64_25505.
(7) (S)-3-Hydroxytetradecanoyl-CoA <=> 3-Oxotetradecanoyl-CoA. (S)-3-Hydroxytetradecanoyl-CoA + NAD+ <=> 3-Oxotetradecanoyl-CoA + NADH (R04739, EC 1.1.1.35). Catalysed by 3-hydroxyacyl-CoA dehydrogenase: QRY64_27945.
(8) 3-Oxotetradecanoyl-CoA <=> Lauroyl-CoA + Acetyl-CoA. Lauroyl-CoA + Acetyl-CoA <=> CoA + 3-Oxotetradecanoyl-CoA (R03858, EC 2.3.1.16). Catalysed by acetyl-CoA acyltransferase: QRY64_27940.
(9) Lauroyl-CoA <=> 2-trans-Dodecenoyl-CoA. Reaction R03857. No gene is listed for this step.
(10) 2-trans-Dodecenoyl-CoA <=> (S)-3-Hydroxydodecanoyl-CoA. (S)-3-Hydroxydodecanoyl-CoA <=> 2-trans-Dodecenoyl-CoA + H2O (R04170, EC 4.2.1.17). Catalysed by enoyl-CoA hydratase: QRY64_25505.
(11) (S)-3-Hydroxydodecanoyl-CoA <=> 3-Oxododecanoyl-CoA. (S)-3-Hydroxydodecanoyl-CoA + NAD+ <=> 3-Oxododecanoyl-CoA + NADH + H+ (R04741, EC 1.1.1.35). Catalysed by 3-hydroxyacyl-CoA dehydrogenase: QRY64_27945.
(12) 3-Oxododecanoyl-CoA <=> Decanoyl-CoA + Acetyl-CoA. Decanoyl-CoA + Acetyl-CoA <=> CoA + 3-Oxododecanoyl-CoA (R04742, EC 2.3.1.16). Catalysed by acetyl-CoA acyltransferase: QRY64_27940.
(13) Decanoyl-CoA <=> trans-Dec-2-enoyl-CoA. Reaction R04754. No gene is listed for this step.
(14) trans-Dec-2-enoyl-CoA <=> (S)-Hydroxydecanoyl-CoA. (S)-Hydroxydecanoyl-CoA <=> trans-Dec-2-enoyl-CoA + H2O (R04744, EC 4.2.1.17). Catalysed by enoyl-CoA hydratase: QRY64_25505.
(15) (S)-Hydroxydecanoyl-CoA <=> 3-Oxodecanoyl-CoA. (S)-Hydroxydecanoyl-CoA + NAD+ <=> 3-Oxodecanoyl-CoA + NADH + H+ (R04743, EC 1.1.1.35). Catalysed by 3-hydroxyacyl-CoA dehydrogenase: QRY64_27945.
(16) 3-Oxodecanoyl-CoA <=> Octanoyl-CoA + Acetyl-CoA. Octanoyl-CoA + Acetyl-CoA <=> CoA + 3-Oxodecanoyl-CoA (R03778, EC 2.3.1.16). Catalysed by acetyl-CoA acyltransferase: QRY64_27940.
(17) Octanoyl-CoA <=> trans-Oct-2-enoyl-CoA. Reaction R03777. No gene is listed for this step.
(18) trans-Oct-2-enoyl-CoA <=> (S)-3-Hydroxyoctanoyl-CoA. (S)-3-Hydroxyoctanoyl-CoA <=> trans-Oct-2-enoyl-CoA + H2O (R04746, EC 4.2.1.17). Catalysed by enoyl-CoA hydratase: QRY64_25505.
(19) (S)-3-Hydroxyoctanoyl-CoA <=> 3-Oxooctanoyl-CoA. (S)-3-Hydroxyoctanoyl-CoA + NAD+ <=> 3-Oxooctanoyl-CoA + NADH + H+ (R04745, EC 1.1.1.35). Catalysed by 3-hydroxyacyl-CoA dehydrogenase: QRY64_27945.
(20) 3-Oxooctanoyl-CoA <=> Hexanoyl-CoA + Acetyl-CoA. Hexanoyl-CoA + Acetyl-CoA <=> CoA + 3-Oxooctanoyl-CoA (R04747, EC 2.3.1.16). Catalysed by acetyl-CoA acyltransferase: QRY64_27940.
(21) Hexanoyl-CoA <=> trans-Hex-2-enoyl-CoA. Hexanoyl-CoA + FAD <=> trans-Hex-2-enoyl-CoA + FADH2 (R04751, EC 1.3.8.1). Catalysed by butyryl-CoA dehydrogenase: acdA (QRY64_29495).
(22) trans-Hex-2-enoyl-CoA <=> (S)-Hydroxyhexanoyl-CoA. Reaction R04749. No gene is listed for this step.
(23) (S)-Hydroxyhexanoyl-CoA <=> 3-Oxohexanoyl-CoA. (S)-Hydroxyhexanoyl-CoA + NAD+ <=> 3-Oxohexanoyl-CoA + NADH + H+ (R04748, EC 1.1.1.35). Catalysed by 3-hydroxyacyl-CoA dehydrogenase: QRY64_27945.
(24) 3-Oxohexanoyl-CoA <=> Butanoyl-CoA + Acetyl-CoA. Acetyl-CoA + Butanoyl-CoA <=> CoA + 3-Oxohexanoyl-CoA (R01177, EC 2.3.1.16, 2.3.1.9). Catalysed by acetyl-CoA C-acetyltransferase: QRY64_20755, QRY64_23025, QRY64_29510; acetyl-CoA acyltransferase: QRY64_27940.
(25) Butanoyl-CoA <=> Crotonoyl-CoA. Butanoyl-CoA + FAD <=> FADH2 + Crotonoyl-CoA (R01175, EC 1.3.8.1). Catalysed by butyryl-CoA dehydrogenase: acdA.
(26) Crotonoyl-CoA <=> (S)-3-Hydroxybutanoyl-CoA. (S)-3-Hydroxybutanoyl-CoA <=> Crotonoyl-CoA + H2O (R03026, EC 4.2.1.150, 4.2.1.17). Catalysed by short-chain-enoyl-CoA hydratase: QRY64_14805; enoyl-CoA hydratase: QRY64_25505.
(27) (S)-3-Hydroxybutanoyl-CoA <=> Acetoacetyl-CoA. (S)-3-Hydroxybutanoyl-CoA + NAD+ <=> Acetoacetyl-CoA + NADH + H+ (R01975, EC 1.1.1.35). Catalysed by 3-hydroxyacyl-CoA dehydrogenase: QRY64_27945.
(28) Acetoacetyl-CoA <=> Acetyl-CoA. 2 Acetyl-CoA <=> CoA + Acetoacetyl-CoA (R00238, EC 2.3.1.16, 2.3.1.9). Catalysed by acetyl-CoA C-acetyltransferase: QRY64_20755, QRY64_23025, QRY64_29510; acetyl-CoA acyltransferase: QRY64_27940.

## Reaction sequence 60
(1) L-Glutamate <=> L-Glutamyl-tRNA(Glu). tRNA(Glu) + L-Glutamate + ATP <=> L-Glutamyl-tRNA(Glu) + Diphosphate + AMP (R05578, EC 6.1.1.24). Catalysed by nondiscriminating glutamyl-tRNA synthetase: gltX (QRY64_02900).
(2) L-Glutamyl-tRNA(Glu) <=> (S)-4-Amino-5-oxopentanoate. Reaction R04109 (hemA), as in step 1 of reaction sequence 17.
(3) (S)-4-Amino-5-oxopentanoate <=> 5-Aminolevulinate. Reaction R02272 (hemL), as in step 2 of reaction sequence 17.
(4) 5-Aminolevulinate <=> Porphobilinogen. Reaction R00036 (hemB), as in step 3 of reaction sequence 17.
(5) Porphobilinogen <=> Hydroxymethylbilane. Reaction R00084 (hemC), as in step 4 of reaction sequence 17.
(6) Hydroxymethylbilane <=> Uroporphyrinogen III. Reaction R03165 (hemD, QRY64_12920), as in step 5 of reaction sequence 17.
(7) Uroporphyrinogen III <=> Coproporphyrinogen III. Reaction R03197 (hemE), as in step 6 of reaction sequence 17.
(8) Coproporphyrinogen III <=> Protoporphyrinogen IX. Coproporphyrinogen III + 2 S-Adenosyl-L-methionine <=> Protoporphyrinogen IX + 2 CO2 + 2 L-Methionine + 2 5'-Deoxyadenosine (R06895, EC 1.3.98.3). Catalysed by oxygen-independent coproporphyrinogen III oxidase: QRY64_06765, hemW (QRY64_24495).
(9) Protoporphyrinogen IX <=> Protoporphyrin. Protoporphyrinogen IX + 3 Oxygen <=> Protoporphyrin + 3 Hydrogen peroxide (R03222, EC 1.3.3.4). Catalysed by protoporphyrinogen/coproporphyrinogen III oxidase: hemY, QRY64_14325.
(10) Protoporphyrin <=> Heme. Protoporphyrin + Fe2+ <=> Heme + 2 H+ (R00310, EC 4.98.1.1). Catalysed by protoporphyrin/coproporphyrin ferrochelatase: hemH.

## Reaction sequence 61 (genes listed for only part of it)
(1) L-Aspartate <=> 4-Phospho-L-aspartate. Reaction R00480 (QRY64_11185, dapG), as in step 1 of reaction sequence 10.
(2) 4-Phospho-L-aspartate <=> L-Aspartate 4-semialdehyde. Reaction R02291 (QRY64_14435, asd), as in step 2 of reaction sequence 10.
(3) L-Aspartate 4-semialdehyde <=> (2S,4S)-4-Hydroxy-2,3,4,5-tetrahydrodipicolinate. Reaction R10147 (dapA), as in step 3 of reaction sequence 10.
(4) (2S,4S)-4-Hydroxy-2,3,4,5-tetrahydrodipicolinate <=> 2,3,4,5-Tetrahydrodipicolinate. Reaction R04198 (dapB), as in step 4 of reaction sequence 10. Alternatively: Reaction R04199 (dapB), as in step 4 of reaction sequence 10.
(5) 2,3,4,5-Tetrahydrodipicolinate <=> N-Succinyl-2-L-amino-6-oxoheptanedioate. Reaction R04365. No gene is listed for this step.
(6) N-Succinyl-2-L-amino-6-oxoheptanedioate <=> N-Succinyl-LL-2,6-diaminoheptanedioate. N-Succinyl-LL-2,6-diaminoheptanedioate + 2-Oxoglutarate <=> N-Succinyl-2-L-amino-6-oxoheptanedioate + L-Glutamate (R04475, EC 2.6.1.17). Catalysed by acetylornithine/N-succinyldiaminopimelate aminotransferase: QRY64_17210, QRY64_23585.
(7) N-Succinyl-LL-2,6-diaminoheptanedioate <=> LL-2,6-Diaminoheptanedioate. N-Succinyl-LL-2,6-diaminoheptanedioate + H2O <=> Succinate + LL-2,6-Diaminoheptanedioate (R02734, EC 3.5.1.18). Catalysed by succinyl-diaminopimelate desuccinylase: pepV (QRY64_26470).
(8) LL-2,6-Diaminoheptanedioate <=> meso-2,6-Diaminoheptanedioate. Reaction R02735 (dapF), as in step 8 of reaction sequence 10.
(9) meso-2,6-Diaminoheptanedioate <=> L-Lysine. Reaction R00451 (lysA), as in step 9 of reaction sequence 10.

## Reaction sequence 62
(1) ADP <=> dADP. dADP + Thioredoxin disulfide + H2O <=> Thioredoxin + ADP (R02017, EC 1.17.4.1). Catalysed by ribonucleoside-diphosphate reductase beta chain: nrdF (QRY64_09195).
(2) dADP <=> dATP. ATP + dADP <=> ADP + dATP (R01137, EC 2.7.4.6). Catalysed by nucleoside-diphosphate kinase: ndk.
(3) New starting compound: GDP <=> dGDP. dGDP + Thioredoxin disulfide + H2O <=> GDP + Thioredoxin (R02019, EC 1.17.4.1). Catalysed by ribonucleoside-diphosphate reductase beta chain: nrdF.
(4) dGDP <=> dGTP. ATP + dGDP <=> ADP + dGTP (R01857, EC 2.7.4.6). Catalysed by nucleoside-diphosphate kinase: ndk.
(5) New starting compound: CDP <=> dCDP. dCDP + Thioredoxin disulfide + H2O <=> Thioredoxin + CDP (R02024, EC 1.17.4.1). Catalysed by ribonucleoside-diphosphate reductase beta chain: nrdF.
(6) dCDP <=> dCTP. ATP + dCDP <=> ADP + dCTP (R02326, EC 2.7.4.6). Catalysed by nucleoside-diphosphate kinase: ndk.
(7) New starting compound: UDP <=> dUDP. dUDP + Thioredoxin disulfide + H2O <=> Thioredoxin + UDP (R02018, EC 1.17.4.1). Catalysed by ribonucleoside-diphosphate reductase beta chain: nrdF.
(8) dUDP <=> dUTP. ATP + dUDP <=> ADP + dUTP (R02331, EC 2.7.4.6). Catalysed by nucleoside-diphosphate kinase: ndk.

## Reaction sequence 63 (genes listed for only part of it)
(1) Sulfur-carrier protein <=> Adenylyl-[sulfur-carrier protein]. Sulfur-carrier protein + ATP <=> Adenylyl-[sulfur-carrier protein] + Diphosphate (R07459, EC 2.7.7.73). Catalysed by sulfur carrier protein ThiS adenylyltransferase: QRY64_06120.
(2) Adenylyl-[sulfur-carrier protein] <=> Thiocarboxy-[sulfur-carrier protein]. [Enzyme]-S-sulfanylcysteine + Adenylyl-[sulfur-carrier protein] + Reduced acceptor <=> AMP + Thiocarboxy-[sulfur-carrier protein] + [Enzyme]-cysteine + Acceptor (R07461, EC 2.8.1.4). Catalysed by tRNA uracil 4-sulfurtransferase: thiI (QRY64_26160).
(3) New starting compound: Glycine <=> Iminoglycine. Glycine + Oxygen <=> Iminoglycine + Hydrogen peroxide (R07463, EC 1.4.3.19). Catalysed by glycine oxidase: thiO (QRY64_06105).
(4) 1-Deoxy-D-xylulose 5-phosphate + Iminoglycine + Thiocarboxy-[sulfur-carrier protein] <=> 2-[(2R,5Z)-2-Carboxy-4-methylthiazol-5(2H)-ylidene]ethyl phosphate. 1-Deoxy-D-xylulose 5-phosphate + Iminoglycine + Thiocarboxy-[sulfur-carrier protein] <=> 2-[(2R,5Z)-2-Carboxy-4-methylthiazol-5(2H)-ylidene]ethyl phosphate + Sulfur-carrier protein + 2 H2O (R10247, EC 2.8.1.10). Catalysed by thiazole synthase: thiG (QRY64_06115).
(5) 2-[(2R,5Z)-2-Carboxy-4-methylthiazol-5(2H)-ylidene]ethyl phosphate <=> 2-(2-Carboxy-4-methylthiazol-5-yl)ethyl phosphate (R09977, EC 5.3.99.10). Catalysed by thiazole tautomerase (transcriptional regulator TenI): tenI (QRY64_06100).
(6) New starting compound: Aminoimidazole ribotide <=> 4-Amino-2-methyl-5-(phosphooxymethyl)pyrimidine. Aminoimidazole ribotide + S-Adenosyl-L-methionine <=> 4-Amino-2-methyl-5-(phosphooxymethyl)pyrimidine + 5'-Deoxyadenosine + L-Methionine + Formate + CO (R03472, EC 4.1.99.17). Catalysed by phosphomethylpyrimidine synthase: thiC (QRY64_28855).
(7) 4-Amino-2-methyl-5-(phosphooxymethyl)pyrimidine <=> 4-Amino-5-hydroxymethyl-2-methylpyrimidine diphosphate. Reaction R04509 (thiD), as in step 3 of reaction sequence 45.
(8) 4-Amino-5-hydroxymethyl-2-methylpyrimidine diphosphate + 2-(2-Carboxy-4-methylthiazol-5-yl)ethyl phosphate <=> Thiamin monophosphate. 4-Amino-5-hydroxymethyl-2-methylpyrimidine diphosphate + 2-(2-Carboxy-4-methylthiazol-5-yl)ethyl phosphate <=> Thiamin monophosphate + Diphosphate + CO2 (R10712, EC 2.5.1.3). Catalysed by thiamine-phosphate pyrophosphorylase: thiE.
(9) Thiamin monophosphate <=> Thiamin diphosphate. Reaction R00617. No gene is listed for this step.

## Reaction sequence 64
(1) L-Glutamine <=> Carbamoyl phosphate. 2 ATP + L-Glutamine + HCO3- + H2O <=> 2 ADP + Orthophosphate + L-Glutamate + Carbamoyl phosphate (R00575, EC 6.3.5.5). Catalysed by carbamoyl-phosphate synthase large subunit: carB (QRY64_22320); carbamoyl-phosphate synthase small subunit: QRY64_22325.
(2) Carbamoyl phosphate <=> N-Carbamoyl-L-aspartate. Carbamoyl phosphate + L-Aspartate <=> Orthophosphate + N-Carbamoyl-L-aspartate (R01397, EC 2.1.3.2). Catalysed by aspartate carbamoyltransferase catalytic subunit: pyrB (QRY64_22335).
(3) N-Carbamoyl-L-aspartate <=> (S)-Dihydroorotate. (S)-Dihydroorotate + H2O <=> N-Carbamoyl-L-aspartate (R01993, EC 3.5.2.3). Catalysed by dihydroorotase: pyrC (QRY64_22330), QRY64_27170.
(4) (S)-Dihydroorotate <=> Orotate. (S)-Dihydroorotate + NAD+ <=> Orotate + H+ + NADH (R01869, EC 1.3.1.14). Catalysed by dihydroorotate dehydrogenase electron transfer subunit: pyrK (QRY64_22315); dihydroorotate dehydrogenase (NAD+) catalytic subunit: pyrD (QRY64_22310).
(5) Orotate + 5-Phospho-alpha-D-ribose 1-diphosphate <=> Orotidine 5'-phosphate. Orotidine 5'-phosphate + Diphosphate <=> Orotate + 5-Phospho-alpha-D-ribose 1-diphosphate (R01870, EC 2.4.2.10). Catalysed by orotate phosphoribosyltransferase: pyrE (QRY64_05455), pyrE (QRY64_22300).
(6) Orotidine 5'-phosphate <=> UMP. Orotidine 5'-phosphate <=> UMP + CO2 (R00965, EC 4.1.1.23). Catalysed by orotidine-5'-phosphate decarboxylase: pyrF (QRY64_22305).

## Reaction sequence 65 (genes listed for only part of it)
(1) L-Leucine <=> 4-Methyl-2-oxopentanoate. L-Leucine + 2-Oxoglutarate <=> 4-Methyl-2-oxopentanoate + L-Glutamate (R01090, EC 2.6.1.42). Catalysed by branched-chain amino acid aminotransferase: ilvE.
(2) 4-Methyl-2-oxopentanoate + Enzyme N6-(lipoyl)lysine => [Dihydrolipoyllysine-residue (2-methylpropanoyl)transferase] S-(3-methylbutanoyl)dihydrolipoyllysine. 4-Methyl-2-oxopentanoate + Thiamin diphosphate <=> 3-Methyl-1-hydroxybutyl-ThPP + CO2 (R07601, EC 1.2.4.4). Catalysed by 2-oxoisovalerate dehydrogenase E1 component subunit alpha: bfmBAA (QRY64_23730); 2-oxoisovalerate dehydrogenase E1 component subunit beta: bfmBAB (QRY64_23725). Then: 3-Methyl-1-hydroxybutyl-ThPP + Enzyme N6-(lipoyl)lysine <=> [Dihydrolipoyllysine-residue (2-methylpropanoyl)transferase] S-(3-methylbutanoyl)dihydrolipoyllysine + Thiamin diphosphate (R07602, EC 1.2.4.4). Catalysed by 2-oxoisovalerate dehydrogenase E1 component subunit alpha: bfmBAA; 2-oxoisovalerate dehydrogenase E1 component subunit beta: bfmBAB.
(3) [Dihydrolipoyllysine-residue (2-methylpropanoyl)transferase] S-(3-methylbutanoyl)dihydrolipoyllysine <=> 3-Methylbutanoyl-CoA + Enzyme N6-(dihydrolipoyl)lysine. 3-Methylbutanoyl-CoA + Enzyme N6-(dihydrolipoyl)lysine <=> CoA + [Dihydrolipoyllysine-residue (2-methylpropanoyl)transferase] S-(3-methylbutanoyl)dihydrolipoyllysine (R04097, EC 2.3.1.168). Catalysed by 2-oxoisovalerate dehydrogenase E2 component (dihydrolipoyl transacylase): QRY64_23720.
(4) Enzyme N6-(dihydrolipoyl)lysine <=> Enzyme N6-(lipoyl)lysine. Reaction R07618 (lpdA), as in step 6 of reaction sequence 2.
(5) From the product of step 3: 3-Methylbutanoyl-CoA <=> 3-Methylcrotonyl-CoA. Reaction R04095. No gene is listed for this step.
(6) 3-Methylcrotonyl-CoA <=> 3-Methylglutaconyl-CoA. Reaction R04138. No gene is listed for this step.
(7) 3-Methylglutaconyl-CoA <=> (S)-3-Hydroxy-3-methylglutaryl-CoA. Reaction R02085. No gene is listed for this step.
(8) (S)-3-Hydroxy-3-methylglutaryl-CoA <=> Acetoacetate. (S)-3-Hydroxy-3-methylglutaryl-CoA <=> Acetyl-CoA + Acetoacetate (R01360, EC 4.1.3.4). Catalysed by hydroxymethylglutaryl-CoA lyase: mvaB (QRY64_14800).

## Reaction sequence 66 (genes listed for only part of it)
(1) L-Tryptophan <=> L-Formylkynurenine. L-Tryptophan + Oxygen <=> L-Formylkynurenine (R00678, EC 1.13.11.11). Catalysed by tryptophan 2,3-dioxygenase: kynA (QRY64_15760).
(2) L-Formylkynurenine <=> L-Kynurenine. L-Formylkynurenine + H2O <=> Formate + L-Kynurenine (R01959, EC 3.5.1.9). Catalysed by arylformamidase: kynB (QRY64_15755).
(3) L-Kynurenine <=> 3-Hydroxy-L-kynurenine. Reaction R01960. No gene is listed for this step.
(4) 3-Hydroxy-L-kynurenine <=> 3-Hydroxyanthranilate. 3-Hydroxy-L-kynurenine + H2O <=> 3-Hydroxyanthranilate + L-Alanine (R02668, EC 3.7.1.3). Catalysed by kynureninase: kynU (QRY64_15750).
(5) 3-Hydroxyanthranilate <=> 2-Amino-3-carboxymuconate semialdehyde. Reaction R02665. No gene is listed for this step.
(6) 2-Amino-3-carboxymuconate semialdehyde <=> Quinolinate. Quinolinate + H2O <=> 2-Amino-3-carboxymuconate semialdehyde (R04293). Non-enzymatic.
(7) Quinolinate <=> Nicotinate D-ribonucleotide. Reaction R03348 (nadC), as in step 3 of reaction sequence 30.
(8) Nicotinate D-ribonucleotide <=> Deamino-NAD+. Reaction R03005 (nadD), as in step 4 of reaction sequence 30.
(9) Deamino-NAD+ <=> NAD+. Reaction R00189 (nadE), as in step 5 of reaction sequence 30.

## Reaction sequence 67 (genes listed for only part of it)
(1) UDP <=> dUDP. Reaction R02018 (nrdF), as in step 7 of reaction sequence 62.
(2) dUDP <=> dUTP. Reaction R02331 (ndk), as in step 8 of reaction sequence 62.
(3) dUTP <=> dUMP. Reaction R02100. No gene is listed for this step.
(4) dUMP <=> dTMP. dUMP + 5,10-Methylenetetrahydrofolate <=> Dihydrofolate + dTMP (R02101, EC 2.1.1.45). Catalysed by thymidylate synthase: thyA (QRY64_13480).
(5) dTMP <=> dTDP. ATP + dTMP <=> ADP + dTDP (R02094, EC 2.7.4.9). Catalysed by dTMP kinase: tmk (QRY64_02530).
(6) dTDP <=> dTTP. ATP + dTDP <=> ADP + dTTP (R02093, EC 2.7.4.6). Catalysed by nucleoside-diphosphate kinase: ndk.

## Reaction sequence 68 (genes listed for only part of it)
(1) L-Tyrosine <=> 3-(4-Hydroxyphenyl)pyruvate. L-Tyrosine + 2-Oxoglutarate <=> 3-(4-Hydroxyphenyl)pyruvate + L-Glutamate (R00734, EC 2.6.1.1, 2.6.1.9). Catalysed by aspartate aminotransferase: aspB (QRY64_10140); histidinol-phosphate aminotransferase: hisC. Alternatively: L-Tyrosine + H2O + Oxygen <=> 3-(4-Hydroxyphenyl)pyruvate + Ammonia + Hydrogen peroxide (R00729, EC 1.4.3.2). Catalysed by L-amino-acid oxidase: QRY64_11750, QRY64_12210.
(2) 3-(4-Hydroxyphenyl)pyruvate <=> Homogentisate. 3-(4-Hydroxyphenyl)pyruvate + Oxygen <=> Homogentisate + CO2 (R02521, EC 1.13.11.27). Catalysed by 4-hydroxyphenylpyruvate dioxygenase: hppD (QRY64_03620).
(3) Homogentisate <=> 4-Maleylacetoacetate. Homogentisate + Oxygen <=> 4-Maleylacetoacetate (R02519, EC 1.13.11.5). Catalysed by homogentisate 1,2-dioxygenase: QRY64_03630.
(4) 4-Maleylacetoacetate <=> 4-Fumarylacetoacetate. Reaction R03181. No gene is listed for this step.
(5) 4-Fumarylacetoacetate <=> Acetoacetate + Fumarate. Reaction R01364. No gene is listed for this step.

## Reaction sequence 69
(1) Sulfate <=> Adenylyl sulfate. ATP + Sulfate <=> Diphosphate + Adenylyl sulfate (R00529, EC 2.7.7.4). Catalysed by sulfate adenylyltransferase: sat (QRY64_09535).
(2) Adenylyl sulfate <=> 3'-Phosphoadenylyl sulfate. ATP + Adenylyl sulfate <=> ADP + 3'-Phosphoadenylyl sulfate (R00509, EC 2.7.1.25). Catalysed by adenylylsulfate kinase: cysC (QRY64_09540).
(3) 3'-Phosphoadenylyl sulfate <=> Sulfite. Thioredoxin + 3'-Phosphoadenylyl sulfate <=> Thioredoxin disulfide + Sulfite + Adenosine 3',5'-bisphosphate (R02021, EC 1.8.4.8). Catalysed by phosphoadenosine phosphosulfate reductase: QRY64_09530.
(4) Sulfite <=> Hydrogen sulfide. Hydrogen sulfide + 3 NADP+ + 3 H2O <=> Sulfite + 3 NADPH + 3 H+ (R00858, EC 1.8.1.2). Catalysed by sulfite reductase (NADPH) flavoprotein alpha-component: QRY64_26735.

## Reaction sequence 70
(1) Nitrate <=> Nitrite. Nitrite + Acceptor + H2O <=> Nitrate + Reduced acceptor (R00798, EC 1.7.99.-). Catalysed by nitrate reductase / nitrite oxidoreductase, alpha subunit: QRY64_12850; nitrate reductase / nitrite oxidoreductase, beta subunit: narH (QRY64_12855); nitrate reductase gamma subunit: narI (QRY64_12865).
(2) Nitrite <=> Ammonia. Ammonia + 2 H2O + 6 Oxidized ferredoxin <=> Nitrite + 6 Reduced ferredoxin + 6 H+ (R00790, EC 1.7.7.1). Catalysed by ferredoxin-nitrite reductase: QRY64_09545. Alternatively: Ammonia + 3 NAD+ + 2 H2O <=> Nitrite + 3 NADH + 3 H+ (R00787, EC 1.7.1.4). Catalysed by nitrite reductase [NAD(P)H] small subunit: nirD (QRY64_12925); nitrite reductase [NAD(P)H] large subunit: nirB (QRY64_12930). Alternatively: Ammonia + 3 NADP+ + 2 H2O <=> Nitrite + 3 NADPH + 3 H+ (R00789, EC 1.7.1.4). Catalysed by nitrite reductase [NAD(P)H] small subunit: nirD; nitrite reductase [NAD(P)H] large subunit: nirB.

## Reaction sequence 71 (genes listed for only part of it)
(1) AMP <=> IMP. Reaction R00181. No gene is listed for this step.
(2) IMP <=> Inosine. IMP + H2O <=> Inosine + Orthophosphate (R01126, EC 3.1.3.5). Catalysed by 5'-nucleotidase: QRY64_23435; 5'-nucleotidase / UDP-sugar diphosphatase: QRY64_17940.
(3) From the substrate of step 1: AMP <=> Adenosine. AMP + H2O <=> Adenosine + Orthophosphate (R00183, EC 3.1.3.5). Catalysed by 5'-nucleotidase: QRY64_23435; 5'-nucleotidase / UDP-sugar diphosphatase: QRY64_17940.
(4) Adenosine <=> Inosine. Adenosine + H2O <=> Inosine + Ammonia (R01560, EC 3.5.4.4). Catalysed by purine-nucleoside/S-methyl-5'-thioadenosine phosphorylase / adenosine deaminase: pgeF.
(5) Inosine <=> Hypoxanthine. Inosine + Orthophosphate <=> Hypoxanthine + alpha-D-Ribose 1-phosphate (R01863, EC 2.4.2.1). Catalysed by purine-nucleoside phosphorylase: QRY64_23365; purine-nucleoside phosphorylase: deoD (QRY64_09730); purine-nucleoside/S-methyl-5'-thioadenosine phosphorylase / adenosine deaminase: pgeF.
(6) Hypoxanthine <=> Xanthine. Reaction R01768 or R01769. No gene is listed for this step.
(7) Xanthine <=> Urate. Reaction R02103 or R02107. No gene is listed for this step.

## Reaction sequence 72 (genes listed for only part of it)
(1) L-Glutamate <=> 4-Aminobutanoate. Reaction R00261. No gene is listed for this step.
(2) 4-Aminobutanoate <=> Succinate semialdehyde. 4-Aminobutanoate + 2-Oxoglutarate <=> Succinate semialdehyde + L-Glutamate (R01648, EC 2.6.1.19). Catalysed by 4-aminobutyrate aminotransferase / (S)-3-amino-2-methylpropionate transaminase / 5-aminovalerate transaminase: gabT (QRY64_04190).
(3) Succinate semialdehyde <=> Succinate. Succinate semialdehyde + NAD+ + H2O <=> Succinate + NADH + H+ (R00713, EC 1.2.1.16). Catalysed by succinate-semialdehyde dehydrogenase / glutarate-semialdehyde dehydrogenase: QRY64_01360, gabD (QRY64_04200). Alternatively: Succinate semialdehyde + NADP+ + H2O <=> Succinate + NADPH + H+ (R00714, EC 1.2.1.16, 1.2.1.79). Catalysed by succinate-semialdehyde dehydrogenase / glutarate-semialdehyde dehydrogenase: QRY64_01360, gabD.

## Reaction sequence 73 (genes listed for only part of it)
(1) Pyruvate <=> (R)-2-Methylmalate. Reaction R07399. No gene is listed for this step.
(2) (R)-2-Methylmalate <=> 2-Methylmaleate. (R)-2-Methylmalate <=> 2-Methylmaleate + H2O (R03896, EC 4.2.1.35). Catalysed by 3-isopropylmalate/(R)-2-methylmalate dehydratase large subunit: leuC; 3-isopropylmalate/(R)-2-methylmalate dehydratase small subunit: leuD.
(3) 2-Methylmaleate <=> D-erythro-3-Methylmalate. 2-Methylmaleate + H2O <=> D-erythro-3-Methylmalate (R03898, EC 4.2.1.35). Catalysed by 3-isopropylmalate/(R)-2-methylmalate dehydratase large subunit: leuC; 3-isopropylmalate/(R)-2-methylmalate dehydratase small subunit: leuD.
(4) D-erythro-3-Methylmalate <=> 2-Oxobutanoate. 2-Oxobutanoate + CO2 + NADH + H+ <=> D-erythro-3-Methylmalate + NAD+ (R00994, EC 1.1.1.85). Catalysed by 3-isopropylmalate dehydrogenase: leuB.

## Reaction sequence 74
(1) 3-Phospho-D-glycerate <=> 3-Phosphonooxypyruvate. 3-Phospho-D-glycerate + NAD+ <=> 3-Phosphonooxypyruvate + NADH + H+ (R01513, EC 1.1.1.95). Catalysed by D-3-phosphoglycerate dehydrogenase / 2-oxoglutarate reductase: QRY64_18755.
(2) 3-Phosphonooxypyruvate <=> O-Phospho-L-serine. O-Phospho-L-serine + 2-Oxoglutarate <=> 3-Phosphonooxypyruvate + L-Glutamate (R04173, EC 2.6.1.52). Catalysed by phosphoserine aminotransferase: serC (QRY64_18760).

This pathway is Metabolic pathways - Bacillus albus.
KEGG pathway balu01100
